One subsystem of Borkfalkia_sp904373255_corn_gapFilled_adapted (ParkinsonLab/Chicken_microbiome), a genome-scale metabolic model of an organism or community that the file does not name: 12 reactions and 2 genes.

1. Butyryl-[acyl-carrier protein]:malonyl-CoA C-acyltransferase(decarboxylating, oxoacyl- and enoyl-reducing), EC 2.3.1.85, 2.3.1.86
   H+ + NADH + But-2-enoyl-[acyl-carrier protein] → NAD + Butyryl-ACP  (cytosol)
   Genes: k141_134_13496_15025 or k141_161_1809_229

2. Dodecanoyl-[acyl-carrier protein]:malonyl-CoA C-acyltransferase(decarboxylating, oxoacyl- and enoyl-reducing), EC 2.3.1.85, 2.3.1.86
   H+ + NADH + (2E)-Dodecenoyl-[acp] → NAD + Dodecanoyl-ACP  (cytosol)
   Genes: k141_134_13496_15025 or k141_161_1809_229

3. (3R)-3-Hydroxybutanoyl-[acyl-carrier-protein] hydro-lyase, EC 2.3.1.85, 2.3.1.86
   D-3-Hydroxyhexanoyl-[acp] ⇌ H2O + (2E)-Hexenoyl-[acp]  (cytosol)
   Genes: k141_134_13496_15025 or k141_161_1809_229

4. Hexanoyl-[acyl-carrier protein]:malonyl-CoA C-acyltransferase(decarboxylating, oxoacyl- and enoyl-reducing), EC 2.3.1.85, 2.3.1.86
   H+ + NADH + (2E)-Hexenoyl-[acp] → NAD + Hexanoyl-ACP  (cytosol)
   Genes: k141_134_13496_15025 or k141_161_1809_229

5. (3R)-3-Hydroxypalmitoyl-[acyl-carrier-protein] hydro-lyase, EC 2.3.1.85, 2.3.1.86
   R-3-hydroxypalmitoyl-acyl-carrierprotein- ⇌ H2O + (2E)-Hexadecenoyl-[acp]  (cytosol)
   Genes: k141_134_13496_15025 or k141_161_1809_229

6. Hexadecanoyl-[acyl-carrier protein]:malonyl-CoA C-acyltransferase(decarboxylating, oxoacyl- and enoyl-reducing), EC 2.3.1.85, 2.3.1.86
   H+ + NADH + (2E)-Hexadecenoyl-[acp] → NAD + hexadecanoyl-acp  (cytosol)
   Genes: k141_134_13496_15025 or k141_161_1809_229

7. (3R)-3-Hydroxybutanoyl-[acyl-carrier-protein] hydro-lyase, EC 2.3.1.85, 2.3.1.86
   (R)-3-Hydroxydecanoyl-[acyl-carrier protein] ⇌ H2O + (2E)-Decenoyl-[acp]  (cytosol)
   Genes: k141_134_13496_15025 or k141_161_1809_229

8. Decanoyl-[acyl-carrier protein]:malonyl-CoA C-acyltransferase(decarboxylating, oxoacyl- and enoyl-reducing), EC 2.3.1.85, 2.3.1.86
   H+ + NADH + (2E)-Decenoyl-[acp] → NAD + Decanoyl-ACP  (cytosol)
   Genes: k141_134_13496_15025 or k141_161_1809_229

9. (3R)-3-Hydroxybutanoyl-[acyl-carrier-protein] hydro-lyase, EC 2.3.1.85, 2.3.1.86
   (R)-3-Hydroxyoctanoyl-[acyl-carrier protein] → H2O + (2E)-Octenoyl-[acp]  (cytosol)
   Genes: k141_134_13496_15025 or k141_161_1809_229

10. Octanoyl-[acyl-carrier protein]:malonyl-CoA C-acyltransferase(decarboxylating, oxoacyl- and enoyl-reducing), EC 2.3.1.85, 2.3.1.86
   H+ + NADH + (2E)-Octenoyl-[acp] → NAD + Octanoyl-ACP  (cytosol)
   Genes: k141_134_13496_15025 or k141_161_1809_229

11. (3R)-3-Hydroxypalmitoyl-[acyl-carrier-protein] hydro-lyase, EC 2.3.1.85, 2.3.1.86
   HMA ⇌ H2O + (2E)-Tetradecenoyl-[acp]  (cytosol)
   Genes: k141_134_13496_15025 or k141_161_1809_229

12. Tetradecanoyl-[acyl-carrier protein]:malonyl-CoA C-acyltransferase(decarboxylating, oxoacyl- and enoyl-reducing), EC 2.3.1.85, 2.3.1.86
   H+ + NADH + (2E)-Tetradecenoyl-[acp] → NAD + Myristoyl-ACP  (cytosol)
   Genes: k141_134_13496_15025 or k141_161_1809_229

Subsystem: 8-amino-7-oxononanoate biosynthesis IV